Cardiolipin Biosynthesis CL(11:0/12:0/17:0/a-17:0) (PW184813)

Organism: Homo sapiens
Category: Metabolic

Summary
Cardiolipin (CL) is an important component of the inner mitochondrial membrane where it constitutes about 20% of the total lipid composition. It is essential for the optimal function of numerous enzymes that are involved in mitochondrial energy metabolism (Wikipedia). Cardiolipin biosynthesis occurs mainly in the mitochondria, but there also exists an alternative synthesis route for CDP-diacylglycerol that takes place in the endoplasmic reticulum. This second route may supplement this pathway. All membrane-localized enzymes are coloured dark green in the image. First, dihydroxyacetone phosphate (or glycerone phosphate) from glycolysis is used by the cytosolic enzyme glycerol-3-phosphate dehydrogenase [NAD(+)] to synthesize sn-glycerol 3-phosphate. Second, the mitochondrial outer membrane enzyme glycerol-3-phosphate acyltransferase esterifies an acyl-group to the sn-1 position of sn-glycerol 3-phosphate to form 1-acyl-sn-glycerol 3-phosphate (lysophosphatidic acid or LPA). Third, the enzyme 1-acyl-sn-glycerol-3-phosphate acyltransferase converts LPA into phosphatidic acid (PA or 1,2-diacyl-sn-glycerol 3-phosphate) by esterifying an acyl-group to the sn-2 position of the glycerol backbone. PA is then transferred to the inner mitochondrial membrane to continue cardiolipin synthesis. Fourth, magnesium-dependent phosphatidate cytidylyltransferase catalyzes the conversion of PA into CDP-diacylglycerol. Fifth, CDP-diacylglycerol--glycerol-3-phosphate 3-phosphatidyltransferase synthesizes phosphatidylglycerophosphate (PGP). Sixth, phosphatidylglycerophosphatase and protein-tyrosine phosphatase dephosphorylates PGP to form phosphatidylglycerol (PG). Last, cardiolipin synthase catalyzes the synthesis of cardiolipin by transferring a phosphatidyl group from a second CDP-diacylglycerol to PG. It requires a divalent metal cation cofactor.

References
PMID 16678169, PMID 21173190, PMID 22409430, PMID 18238778, PMID 16460752